One subsystem of AGORA2 Salmonella enterica subsp enterica serovar Enteritidis str 22510 1, a genome-scale metabolic model of Salmonella enterica subsp enterica serovar Enteritidis str 22510 1, version 2.01: 4 reactions and 4 genes.

1. Adenine Phosphoribosyltransferase, EC 2.4.2.7, 2.4.2.8
   Adenine + 5-Phospho-alpha-D-ribose 1-diphosphate -> AMP + Diphosphate  (cytosol)
   Genes: SEEE5101_RS31285

2. Guanine Phosphoribosyltransferase, EC 2.4.2.22, 2.4.2.7, 2.4.2.8
   Guanine + 5-Phospho-alpha-D-ribose 1-diphosphate -> GMP + Diphosphate  (cytosol)
   Genes: SEEE5101_RS33620 or SEEE5101_RS30460

3. Hypoxanthine Phosphoribosyltransferase (Hypoxanthine), EC 2.4.2.8
   Hypoxanthine + 5-Phospho-alpha-D-ribose 1-diphosphate -> IMP + Diphosphate  (cytosol)
   Genes: SEEE5101_RS33620

4. uracil phosphoribosyltransferase, EC 2.4.2.9
   5-Phospho-alpha-D-ribose 1-diphosphate + uracil -> Diphosphate + UMP  (cytosol)
   Genes: unknown gene and SEEE5101_RS37935

Genes: SEEE5101_RS31285, SEEE5101_RS33620, SEEE5101_RS30460, SEEE5101_RS37935

Subsystem: Nucleotide salvage pathway